Published model iIT341: Transport of unknown mechanism
Organism: Helicobacter pylori 26695
1 reaction.
The model file names no subsystems; reactions are grouped by the subsystem or pathway that their identifiers have in BiGG, VMH, KEGG or MetaCyc, so a group may be only a fragment of its pathway.

1. acetamide transport via diffusion
   acetamide [extraorganism] ⇌ acetamide [cytosol]